Metabolic pathways - Falco cherrug (Saker falcon) (part 12 of 13)
KEGG pathway fch01100
Organism: Falco cherrug (Saker falcon) (Eukaryotes > Animals > Birds > Falconiformes)
Genes are placed on KEGG's reference pathway by orthology. The organism may not use every step.

Further reactions
- Deoxyuridine <=> dUMP. dUMP + H2O <=> Deoxyuridine + Orthophosphate (R02102, EC 3.1.3.5, 3.1.3.89). Catalysed by 5'-nucleotidase: 102050433, NT5C2, NT5C1B, NT5C1A, NT5M, 102054275, NT5C; 5'-deoxynucleotidase: HDDC2; 5'-nucleotidase: NT5E.
- Deoxyuridine <=> Uracil. Deoxyuridine + Orthophosphate <=> Uracil + 2-Deoxy-D-ribose 1-phosphate (R02484, EC 2.4.2.3, 2.4.2.1). Catalysed by uridine phosphorylase: UPP1, UPP2; purine-nucleoside phosphorylase: PNP.
- (R)-S-Lactoylglutathione <=> Methylglyoxal. (R)-S-Lactoylglutathione <=> Glutathione + Methylglyoxal (R02530, EC 4.4.1.5). Catalysed by lactoylglutathione lyase: GLO1 (102046474).
- Prostaglandin F2alpha <=> Prostaglandin E2. Prostaglandin F2alpha + NADP+ <=> Prostaglandin E2 + NADPH + H+ (R02581, EC 1.1.1.184, 1.1.1.189). Catalysed by carbonyl reductase 1: CBR1.
- Prostaglandin E2 <=> Prostaglandin H2. Prostaglandin H2 <=> Prostaglandin E2 (R02265, EC 5.3.99.3). Catalysed by microsomal prostaglandin-E synthase 2: PTGES2 (102056145); microsomal prostaglandin-E synthase 1: PTGES (102054786); cytosolic prostaglandin-E synthase: PTGES3 (102054668).
- N-Trimethyl-2-aminoethylphosphonate <=> CMP-N-trimethyl-2-aminoethylphosphonate. CTP + N-Trimethyl-2-aminoethylphosphonate <=> Diphosphate + CMP-N-trimethyl-2-aminoethylphosphonate (R02590, EC 2.7.7.15). Catalysed by choline-phosphate cytidylyltransferase: PCYT1A, PCYT1B.
- CMP-N-trimethyl-2-aminoethylphosphonate <=> Diacylglyceryl-N-trimethyl-2-aminoethylphosphonate. CMP-N-trimethyl-2-aminoethylphosphonate + 1,2-Diacyl-sn-glycerol <=> CMP + Diacylglyceryl-N-trimethyl-2-aminoethylphosphonate (R04922, EC 2.7.8.2). Catalysed by diacylglycerol cholinephosphotransferase: CHPT1; choline/ethanolamine phosphotransferase: CEPT1.
- beta-D-Fructose 2,6-bisphosphate <=> beta-D-Fructose 6-phosphate. beta-D-Fructose 2,6-bisphosphate + H2O <=> beta-D-Fructose 6-phosphate + Orthophosphate (R02731, EC 3.1.3.46). Catalysed by 6-phosphofructo-2-kinase / fructose-2,6-biphosphatase 3: PFKFB3 (102049102); fructose-2,6-bisphosphatase: TIGAR (102046054).
- beta-D-Fructose 6-phosphate <=> alpha-D-Glucose 6-phosphate. alpha-D-Glucose 6-phosphate <=> beta-D-Fructose 6-phosphate (R02740, EC 5.3.1.9). Catalysed by glucose-6-phosphate isomerase: GPI.
- 2-Deoxy-D-ribose 1-phosphate <=> 2-Deoxy-D-ribose 5-phosphate (R02749, EC 5.4.2.7). Catalysed by phosphoglucomutase / phosphopentomutase: PGM2.
- 2-Deoxy-D-ribose 5-phosphate <=> D-Glyceraldehyde 3-phosphate. 2-Deoxy-D-ribose 5-phosphate <=> D-Glyceraldehyde 3-phosphate + Acetaldehyde (R01066, EC 4.1.2.4). Catalysed by deoxyribose-phosphate aldolase: DERA (102060141).
- 2-Deoxy-D-ribose 5-phosphate <=> Deoxyribose. 2-Deoxy-D-ribose 5-phosphate + ADP <=> Deoxyribose + ATP (R02750, EC 2.7.1.15). Catalysed by ribokinase: RBKS.
- 3-Oxoacyl-[acyl-carrier protein] <=> (3R)-3-Hydroxyacyl-[acyl-carrier protein]. (3R)-3-Hydroxyacyl-[acyl-carrier protein] + NADP+ <=> 3-Oxoacyl-[acyl-carrier protein] + NADPH + H+ (R02767, EC 1.1.1.-). Catalysed by carbonyl reductase 4 / 3-oxoacyl-[acyl-carrier protein] reductase beta subunit: 102045843, 102046622.
- (3R)-3-Hydroxyacyl-[acyl-carrier protein] <=> trans-2,3-Dehydroacyl-[acyl-carrier protein]. (3R)-3-Hydroxyacyl-[acyl-carrier protein] <=> trans-2,3-Dehydroacyl-[acyl-carrier protein] + H2O (R10208, EC 4.2.1.-). Catalysed by 3-hydroxyacyl-thioester dehydratase, animal type: HTD2.
- P1,P4-Bis(5'-xanthosyl) tetraphosphate <=> XTP. P1,P4-Bis(5'-xanthosyl) tetraphosphate + H2O <=> XTP + Xanthosine 5'-phosphate (R02805, EC 3.6.1.17). Catalysed by bis(5'-nucleosidyl)-tetraphosphatase: NUDT2.
- XTP <=> Xanthosine 5'-phosphate. XTP + H2O <=> Xanthosine 5'-phosphate + Diphosphate (R02720, EC 3.6.1.66). Catalysed by XTP/dITP diphosphohydrolase: ITPA.
- 5-Hydroxyindoleacetaldehyde <=> Serotonin. Serotonin + H2O + Oxygen <=> 5-Hydroxyindoleacetaldehyde + Ammonia + Hydrogen peroxide (R02908, EC 1.4.3.4). Catalysed by monoamine oxidase: 102056467, 102058351.
- Pantetheine <=> Pantetheine 4'-phosphate. ATP + Pantetheine <=> ADP + Pantetheine 4'-phosphate (R02971, EC 2.7.1.33). Catalysed by type II pantothenate kinase: PANK3, PANK1, PANK2.
- Pantetheine <=> Pantothenate. Pantetheine + H2O <=> Pantothenate + Cysteamine (R02973, EC 3.5.1.92). Catalysed by pantetheine hydrolase: VNN1 (102058065).
- Leukotriene B4 <=> Leukotriene A4. Leukotriene A4 + H2O <=> Leukotriene B4 (R03057, EC 3.3.2.6). Catalysed by leukotriene-A4 hydrolase: LTA4H (102048972).
- Leukotriene A4 <=> 5(S)-HPETE. 5(S)-HPETE <=> Leukotriene A4 + H2O (R03058, EC 1.13.11.34). Catalysed by arachidonate 5-lipoxygenase: ALOX5 (102053142).
- 5(S)-HPETE <=> Arachidonate. Arachidonate + Oxygen <=> 5(S)-HPETE (R01595, EC 1.13.11.34). Catalysed by arachidonate 5-lipoxygenase: ALOX5.
- 5(S)-HPETE <=> 5(S)-HETE. 2 Glutathione + 5(S)-HPETE <=> Glutathione disulfide + 5(S)-HETE + H2O (R07034, EC 1.11.1.12). Catalysed by phospholipid-hydroperoxide glutathione peroxidase: GPX4.
- Leukotriene C4 <=> Leukotriene A4. Leukotriene A4 + Glutathione <=> Leukotriene C4 (R03059, EC 4.4.1.20). Catalysed by leukotriene-C4 synthase: 102054340, 102055824.
- 3-Mercaptolactate <=> Mercaptopyruvate. 3-Mercaptolactate + NAD+ <=> Mercaptopyruvate + NADH + H+ (R03104, EC 1.1.1.27). Catalysed by L-lactate dehydrogenase: LDHB, 102056956.
- N-Formyl-L-aspartate <=> L-Aspartate. N-Formyl-L-aspartate + H2O <=> Formate + L-Aspartate (R00526, EC 3.5.1.15). Catalysed by aspartoacylase: ASPA.
- 4-Trimethylammoniobutanal <=> 4-Trimethylammoniobutanoate. 4-Trimethylammoniobutanal + NAD+ + H2O <=> 4-Trimethylammoniobutanoate + NADH + H+ (R03283, EC 1.2.1.3, 1.2.1.47). Catalysed by aldehyde dehydrogenase (NAD+): ALDH2, 102054398; aldehyde dehydrogenase family 9 member A1: ALDH9A1; aldehyde dehydrogenase family 7 member A1: ALDH7A1.
- 4-Trimethylammoniobutanoate <=> Carnitine. 4-Trimethylammoniobutanoate + 2-Oxoglutarate + Oxygen <=> Carnitine + Succinate + CO2 (R02397, EC 1.14.11.1). Catalysed by gamma-butyrobetaine dioxygenase: BBOX1 (102053623).
- Pseudouridine <=> Pseudouridine 5'-phosphate. ATP + Pseudouridine <=> ADP + Pseudouridine 5'-phosphate (R03315, EC 2.7.1.83). Catalysed by pseudouridylate synthase / pseudouridine kinase: 102057389.
- D-myo-Inositol 1,3-bisphosphate <=> Inositol 1-phosphate. D-myo-Inositol 1,3-bisphosphate + H2O <=> Inositol 1-phosphate + Orthophosphate (R03330, EC 3.1.3.64). Catalysed by myotubularin: MTM1.
- Protein lysine <=> Procollagen 5-hydroxy-L-lysine. Protein lysine + 2-Oxoglutarate + Oxygen <=> Procollagen 5-hydroxy-L-lysine + Succinate + CO2 (R03376, EC 1.14.11.4). Catalysed by procollagen-lysine,2-oxoglutarate 5-dioxygenase 1: PLOD1 (102058202); procollagen-lysine,2-oxoglutarate 5-dioxygenase 2: PLOD2 (102049083).
- Procollagen 5-hydroxy-L-lysine <=> 5-(D-Galactosyloxy)-L-lysine-procollagen. UDP-alpha-D-galactose + Procollagen 5-hydroxy-L-lysine <=> UDP + 5-(D-Galactosyloxy)-L-lysine-procollagen (R03380, EC 2.4.1.50). Catalysed by collagen beta-1,O-galactosyltransferase: 102046872, COLGALT2 (102051949).
- L-Hydroxylysine <=> 5-Phosphooxy-L-lysine. GTP + L-Hydroxylysine <=> GDP + 5-Phosphooxy-L-lysine (R03378, EC 2.7.1.81). Catalysed by hydroxylysine kinase: HYKK (102057217).
- 5-Phosphooxy-L-lysine <=> L-2-Aminoadipate 6-semialdehyde. 5-Phosphooxy-L-lysine + H2O <=> L-2-Aminoadipate 6-semialdehyde + Ammonia + Orthophosphate (R10270, EC 4.2.3.134). Catalysed by 5-phosphonooxy-L-lysine phospho-lyase: PHYKPL (102056780).
- 1-(1-Alkenyl)-sn-glycero-3-phosphoethanolamine <=> sn-Glycero-3-phosphoethanolamine. 1-(1-Alkenyl)-sn-glycero-3-phosphoethanolamine + H2O <=> Aldehyde + sn-Glycero-3-phosphoethanolamine (R03415, EC 3.3.2.2). Catalysed by alkenylglycerophosphocholine hydrolase: TMEM86A (102058951).
- N6,N6,N6-Trimethyl-L-lysine <=> (3S)-3-Hydroxy-N6,N6,N6-trimethyl-L-lysine. N6,N6,N6-Trimethyl-L-lysine + 2-Oxoglutarate + Oxygen <=> (3S)-3-Hydroxy-N6,N6,N6-trimethyl-L-lysine + Succinate + CO2 (R03451, EC 1.14.11.8). Catalysed by trimethyllysine dioxygenase: TMLHE (102049828).
- 1D-myo-Inositol 3,4,5,6-tetrakisphosphate <=> 1D-myo-Inositol 1,3,4,5,6-pentakisphosphate. ATP + 1D-myo-Inositol 3,4,5,6-tetrakisphosphate <=> ADP + 1D-myo-Inositol 1,3,4,5,6-pentakisphosphate (R03479, EC 2.7.1.134). Catalysed by inositol-1,3,4-trisphosphate 5/6-kinase / inositol-tetrakisphosphate 1-kinase: ITPK1.
- 2-Hydroxyglutarate <=> 2-Oxoglutarate. 2-Hydroxyglutarate + FAD <=> 2-Oxoglutarate + FADH2 (R03534, EC 1.1.99.2). Catalysed by 2-hydroxyglutarate dehydrogenase: L2HGDH (102056594).
- Carbamate <=> Carbamoyl phosphate. ATP + Carbamate <=> ADP + Carbamoyl phosphate (R01395, EC 6.3.5.5). Catalysed by carbamoyl-phosphate synthase / aspartate carbamoyltransferase / dihydroorotase: CAD.
- L-Selenocysteine <=> L-Alanine + Hydrogen selenide. L-Selenocysteine + Reduced acceptor <=> Hydrogen selenide + L-Alanine + Acceptor (R03599, EC 4.4.1.16). Catalysed by selenocysteine lyase: SCLY (102057358).
- Hydrogen selenide <=> Selenophosphoric acid. ATP + Hydrogen selenide + H2O <=> AMP + Selenophosphoric acid + Orthophosphate (R03595, EC 2.7.9.3). Catalysed by selenide, water dikinase: SEPHS1 (102058037).
- Selenophosphoric acid <=> L-Selenocysteinyl-tRNA(Sec). O-Phosphoseryl-tRNA(Sec) + Selenophosphoric acid + H2O <=> L-Selenocysteinyl-tRNA(Sec) + 2 Orthophosphate (R08224, EC 2.9.1.2). Catalysed by O-phospho-L-seryl-tRNASec:L-selenocysteinyl-tRNA synthase: SEPSECS (102046928).
- Linoleate <=> Phosphatidylcholine. Phosphatidylcholine + H2O <=> 1-Acyl-sn-glycero-3-phosphocholine + Linoleate (R07064, EC 3.1.1.4). Catalysed by secretory phospholipase A2: PLA2G10, PLA2G12A, 102050704, 102053214, 102053427, PLA2G1B, PLA2G12B, 114017210; phospholipase B1, membrane-associated: PLB1; cytosolic phospholipase A2: PLA2G4A, 102053809, 102053985, 102054155, PLA2G4B, PLA2G4F, 102057301, 102057470, 102057637, PLA2G4C; calcium-independent phospholipase A2: PLA2G6.
- Glutaminyl-tRNA <=> L-Glutamine. ATP + L-Glutamine + tRNA(Gln) <=> AMP + Diphosphate + Glutaminyl-tRNA (R03652, EC 6.1.1.18). Catalysed by glutaminyl-tRNA synthetase: QARS1 (102046576).
- L-Dopachrome <=> 5,6-Dihydroxyindole-2-carboxylate (R03673, EC 5.3.3.12). Catalysed by dopachrome tautomerase: DCT (102059594).
- 5,6-Dihydroxyindole-2-carboxylate <=> 5,6-Indolequinone-2-carboxylic acid. 2 5,6-Dihydroxyindole-2-carboxylate + Oxygen <=> 2 5,6-Indolequinone-2-carboxylic acid + 2 H2O (R08965, EC 1.14.18.-). Catalysed by tyrosinase-related protein 1: TYRP1 (102052493).
- 5,6-Dihydroxyindole <=> Indole-5,6-quinone. 2 5,6-Dihydroxyindole + Oxygen <=> 2 Indole-5,6-quinone + 2 H2O (R04884, EC 1.14.18.1). Catalysed by tyrosinase: TYR.
- 2-Dehydro-3-deoxy-L-fuconate <=> L-Fuconate. L-Fuconate <=> 2-Dehydro-3-deoxy-L-fuconate + H2O (R03688, EC 4.2.1.68). Catalysed by L-fuconate dehydratase: ENOSF1 (106631590).
- Aminoacetone <=> Methylglyoxal. Aminoacetone + H2O + Oxygen <=> Methylglyoxal + Ammonia + Hydrogen peroxide (R02529, EC 1.4.3.21, 1.4.3.4). Catalysed by monoamine oxidase: 102056467, 102058351; primary-amine oxidase: 102047909, AOC2, 102048254.
- Linoleoyl-CoA <=> gamma-Linolenoyl-CoA. Linoleoyl-CoA + 2 Ferrocytochrome b5 + Oxygen + 2 H+ <=> gamma-Linolenoyl-CoA + 2 Ferricytochrome b5 + 2 H2O (R03814, EC 1.14.19.3). Catalysed by acyl-CoA 6-desaturase (Delta-6 desaturase): FADS2 (102058085).
- Tryparedoxin <=> Tryparedoxin disulfide. 2'-Deoxyribonucleoside diphosphate + Tryparedoxin disulfide + H2O <=> Ribonucleoside diphosphate + Tryparedoxin (R08363, EC 1.17.4.1). Catalysed by ribonucleoside-diphosphate reductase subunit M1: RRM1; ribonucleoside-diphosphate reductase subunit M2: RRM2B, RRM2.
- Protein lysine <=> Protein N6-methyl-L-lysine. Protein lysine + S-Adenosyl-L-methionine <=> Protein N6-methyl-L-lysine + S-Adenosyl-L-homocysteine (R03875, EC 2.1.1.354, 2.1.1.355, 2.1.1.356, 2.1.1.357, 2.1.1.359, 2.1.1.360, 2.1.1.361, 2.1.1.364, 2.1.1.367, 2.1.1.370, 2.1.1.371, 2.1.1.60). Catalysed by [histone H3]-lysine9 N-methyltransferase (ecotropic virus integration site 1 protein): MECOM (102055141); [histone H3]-lysine4 N-trimethyltransferase ASH1L: ASH1L (102056587); [histone H3]-lysine4 N-trimethyltransferase MLL1: KMT2A (102059401); [histone H3]-lysine4 N-trimethyltransferase MLL3: KMT2C (102047191); [histone H3]-lysine4 N-trimethyltransferase MLL5: KMT2E (102047542); [histone H3]-lysine9 N-trimethyltransferase SUV39H: SUV39H2 (102059458); [histone H3]-lysine9 N-trimethyltransferase EHMT: EHMT1 (102057247); [histone H3]-lysine4 N-trimethyltransferase SETD1: SETD1B (102051296); [histone H3]-lysine36 N-trimethyltransferase: SETD2 (102053248); [histone H3]-lysine36 N-dimethyltransferase NSD2: NSD2 (102059826); [histone H3]-lysine4 N-dimethyltransferase / [histone H3]-lysine27 N-dimethyltransferase: NSD3 (102055544); [histone H3]-lysine4/36 N-trimethyltransferase SMYD: SMYD1 (102057033), SMYD2 (102057924), SMYD3 (102058880); [histone H3]-lysine79 N-trimethyltransferase: DOT1L (102053275); [histone H4]-lysine20 N-methyltransferase SETD8: KMT5A (102053153); [histone H3]-lysine27 N-trimethyltransferase EZH2: EZH2 (102055584); [histone H3]-lysine4 N-methyltransferase: SETD7 (102053523); [histone H3]-lysine9 N-trimethyltransferase PRDM2: 102059903, PRDM2 (106631029); [histone H3]-lysine36 N-dimethyltransferase SETMAR: 102056334; [histone H3]-lysine36 N-dimethyltransferase NSD1: NSD1 (102055251); [histone H3]-lysine27 N-trimethyltransferase EZH1: EZH1 (102052374); [histone H3]-lysine9 N-trimethyltransferase SETDB2: SETDB2 (102055395); calmodulin-lysine N-methyltransferase: CAMKMT (102049230); [histone H4]-lysine20 N-methyltransferase PRDM6: PRDM6 (102050773); [histone H3]-lysine9 N-methyltransferase: PRDM16 (102058719).
- Protein N6-methyl-L-lysine <=> Protein N6,N6-dimethyl-L-lysine. S-Adenosyl-L-methionine + Protein N6-methyl-L-lysine <=> S-Adenosyl-L-homocysteine + Protein N6,N6-dimethyl-L-lysine (R04866, EC 2.1.1.354, 2.1.1.355, 2.1.1.356, 2.1.1.357, 2.1.1.359, 2.1.1.360, 2.1.1.362, 2.1.1.370, 2.1.1.371, 2.1.1.60). Catalysed by [histone H3]-lysine4 N-trimethyltransferase ASH1L: ASH1L; [histone H3]-lysine4 N-trimethyltransferase MLL1: KMT2A; [histone H3]-lysine4 N-trimethyltransferase MLL3: KMT2C; [histone H3]-lysine4 N-trimethyltransferase MLL5: KMT2E; [histone H3]-lysine9 N-trimethyltransferase SUV39H: SUV39H2; [histone H3]-lysine9 N-trimethyltransferase EHMT: EHMT1; [histone H3]-lysine4 N-trimethyltransferase SETD1: SETD1B; [histone H3]-lysine36 N-trimethyltransferase: SETD2; [histone H3]-lysine36 N-dimethyltransferase NSD2: NSD2; [histone H3]-lysine4 N-dimethyltransferase / [histone H3]-lysine27 N-dimethyltransferase: NSD3; [histone H3]-lysine4/36 N-trimethyltransferase SMYD: SMYD1, SMYD2, SMYD3; [histone H3]-lysine79 N-trimethyltransferase: DOT1L; [histone H4]-N-methyl-L-lysine20 N-methyltransferase: KMT5B (102046441); [histone H3]-lysine27 N-trimethyltransferase EZH2: EZH2; [histone H3]-lysine9 N-trimethyltransferase PRDM2: 102059903, PRDM2; [histone H3]-lysine36 N-dimethyltransferase SETMAR: 102056334; [histone H3]-lysine36 N-dimethyltransferase NSD1: NSD1; [histone H3]-lysine27 N-trimethyltransferase EZH1: EZH1; [histone H3]-lysine9 N-trimethyltransferase SETDB2: SETDB2; calmodulin-lysine N-methyltransferase: CAMKMT.
- Protein N6,N6-dimethyl-L-lysine <=> Protein N6,N6,N6-trimethyl-L-lysine. S-Adenosyl-L-methionine + Protein N6,N6-dimethyl-L-lysine <=> S-Adenosyl-L-homocysteine + Protein N6,N6,N6-trimethyl-L-lysine (R04867, EC 2.1.1.354, 2.1.1.355, 2.1.1.356, 2.1.1.359, 2.1.1.360, 2.1.1.366, 2.1.1.60). Catalysed by [histone H3]-lysine4 N-trimethyltransferase ASH1L: ASH1L; [histone H3]-lysine4 N-trimethyltransferase MLL1: KMT2A; [histone H3]-lysine4 N-trimethyltransferase MLL3: KMT2C; [histone H3]-lysine4 N-trimethyltransferase MLL5: KMT2E; [histone H3]-lysine9 N-trimethyltransferase SUV39H: SUV39H2; [histone H3]-lysine9 N-trimethyltransferase EHMT: EHMT1; [histone H3]-N6,N6-dimethyl-lysine9 N-methyltransferase: SETDB1 (102055212); [histone H3]-lysine4 N-trimethyltransferase SETD1: SETD1B; [histone H3]-lysine36 N-trimethyltransferase: SETD2; [histone H3]-lysine36 N-dimethyltransferase NSD2: NSD2; [histone H3]-lysine4 N-dimethyltransferase / [histone H3]-lysine27 N-dimethyltransferase: NSD3; [histone H3]-lysine4/36 N-trimethyltransferase SMYD: SMYD1, SMYD2, SMYD3; [histone H3]-lysine79 N-trimethyltransferase: DOT1L; [histone H3]-lysine27 N-trimethyltransferase EZH2: EZH2; [histone H3]-lysine9 N-trimethyltransferase PRDM2: 102059903, PRDM2; [histone H3]-lysine36 N-dimethyltransferase NSD1: NSD1; [histone H3]-lysine27 N-trimethyltransferase EZH1: EZH1; [histone H3]-lysine9 N-trimethyltransferase SETDB2: SETDB2; calmodulin-lysine N-methyltransferase: CAMKMT.
- Glutaminyl-tRNA <=> L-Glutamyl-tRNA(Gln). Glutaminyl-tRNA + L-Glutamate + Orthophosphate + ADP <=> L-Glutamyl-tRNA(Gln) + L-Glutamine + ATP + H2O (R03905, EC 6.3.5.7). Catalysed by aspartyl-tRNA(Asn)/glutamyl-tRNA(Gln) amidotransferase subunit A: QRSL1 (102045999); aspartyl-tRNA(Asn)/glutamyl-tRNA(Gln) amidotransferase subunit B: GATB (102056767); aspartyl-tRNA(Asn)/glutamyl-tRNA(Gln) amidotransferase subunit C: GATC (102053257).
- Chondroitin <=> Dermatan (R04104, EC 5.1.3.19). Catalysed by chondroitin-glucuronate 5-epimerase: DSEL (102053734), DSE (102056688).
- 3-Hydroxyisovaleryl-CoA <=> 3-Methylcrotonyl-CoA. 3-Hydroxyisovaleryl-CoA <=> 3-Methylcrotonyl-CoA + H2O (R04137, EC 4.2.1.17). Catalysed by enoyl-CoA hydratase: ECHS1; enoyl-CoA hydratase / 3-hydroxyacyl-CoA dehydrogenase / 3,2-trans-enoyl-CoA isomerase: EHHADH; enoyl-CoA hydratase / long-chain 3-hydroxyacyl-CoA dehydrogenase: HADHA.
- 2-Acyl-1-alkyl-sn-glycero-3-phosphate <=> 1-Alkyl-2-acylglycerol. 2-Acyl-1-alkyl-sn-glycero-3-phosphate + H2O <=> 1-Alkyl-2-acylglycerol + Orthophosphate (R04162, EC 3.1.3.4). Catalysed by phospholipid phosphatase: PLPP3, PLPP2, PLPP1.
- Globoside <=> alpha-D-Galactosyl-(1->4)-beta-D-galactosyl-(1->4)-beta-D-glucosyl-(1<->1)-ceramide. alpha-D-Galactosyl-(1->4)-beta-D-galactosyl-(1->4)-beta-D-glucosyl-(1<->1)-ceramide + N-Acetyl-D-galactosamine <=> Globoside + H2O (R04184, EC 3.2.1.52). Catalysed by hexosaminidase: HEXA, HEXB.
- alpha-D-Galactosyl-(1->4)-beta-D-galactosyl-(1->4)-beta-D-glucosyl-(1<->1)-ceramide <=> Lactosylceramide. alpha-D-Galactosyl-(1->4)-beta-D-galactosyl-(1->4)-beta-D-glucosyl-(1<->1)-ceramide + H2O <=> D-Galactose + Lactosylceramide (R03618, EC 3.2.1.22). Catalysed by alpha-galactosidase: GLA.
- (2S,3S)-3-Hydroxy-2-methylbutanoyl-CoA <=> 2-Methylacetoacetyl-CoA. (2S,3S)-3-Hydroxy-2-methylbutanoyl-CoA + NAD+ <=> 2-Methylacetoacetyl-CoA + NADH + H+ (R04203, EC 1.1.1.178, 1.1.1.35). Catalysed by 3-hydroxyacyl-CoA dehydrogenase: HADH; enoyl-CoA hydratase / 3-hydroxyacyl-CoA dehydrogenase / 3,2-trans-enoyl-CoA isomerase: EHHADH; 3-hydroxyacyl-CoA dehydrogenase / 3-hydroxy-2-methylbutyryl-CoA dehydrogenase: HSD17B10 (102045831).
- (2S,3S)-3-Hydroxy-2-methylbutanoyl-CoA <=> 2-Methylbut-2-enoyl-CoA. (2S,3S)-3-Hydroxy-2-methylbutanoyl-CoA <=> 2-Methylbut-2-enoyl-CoA + H2O (R04204, EC 4.2.1.17). Catalysed by enoyl-CoA hydratase: ECHS1; enoyl-CoA hydratase / 3-hydroxyacyl-CoA dehydrogenase / 3,2-trans-enoyl-CoA isomerase: EHHADH; enoyl-CoA hydratase / long-chain 3-hydroxyacyl-CoA dehydrogenase: HADHA.
- 2-Methylbut-2-enoyl-CoA <=> (S)-2-Methylbutanoyl-CoA. (S)-2-Methylbutanoyl-CoA + Acceptor <=> 2-Methylbut-2-enoyl-CoA + Reduced acceptor (R03172, EC 1.3.8.1, 1.3.8.5, 1.3.8.7). Catalysed by butyryl-CoA dehydrogenase: ACADS; acyl-CoA dehydrogenase: 102057517; short-chain 2-methylacyl-CoA dehydrogenase: ACADSB.
- 2-Aminoethylphosphonate <=> CMP-2-aminoethylphosphonate. CTP + 2-Aminoethylphosphonate <=> Diphosphate + CMP-2-aminoethylphosphonate (R04247, EC 2.7.7.14). Catalysed by ethanolamine-phosphate cytidylyltransferase: PCYT2.
- CMP-2-aminoethylphosphonate <=> Diacylglyceryl-2-aminoethylphosphonate. CMP-2-aminoethylphosphonate + 1,2-Diacyl-sn-glycerol <=> CMP + Diacylglyceryl-2-aminoethylphosphonate (R04920, EC 2.7.8.1). Catalysed by ethanolaminephosphotransferase: 102051967, SELENOI; choline/ethanolamine phosphotransferase: CEPT1.
- trans-3-Hydroxy-L-proline <=> 1-Pyrroline-2-carboxylate. trans-3-Hydroxy-L-proline <=> 1-Pyrroline-2-carboxylate + H2O (R04374, EC 4.2.1.77). Catalysed by trans-L-3-hydroxyproline dehydratase: L3HYPDH (102059456).
- O-1-Alk-1-enyl-2-acyl-sn-glycero-3-phosphoethanolamine <=> 1-Alkyl-2-acylglycerophosphoethanolamine. 1-Alkyl-2-acylglycerophosphoethanolamine + 2 Ferrocytochrome b5 + Oxygen + 2 H+ <=> O-1-Alk-1-enyl-2-acyl-sn-glycero-3-phosphoethanolamine + 2 Ferricytochrome b5 + 2 H2O (R04571, EC 1.14.19.77). Catalysed by plasmanylethanolamine desaturase: PEDS1 (102048394).
- O-1-Alk-1-enyl-2-acyl-sn-glycero-3-phosphoethanolamine <=> 1-Alkenyl-2-acylglycerol. O-1-Alk-1-enyl-2-acyl-sn-glycero-3-phosphoethanolamine + CMP <=> 1-Alkenyl-2-acylglycerol + CDP-ethanolamine (R07384, EC 2.7.8.1). Catalysed by ethanolaminephosphotransferase: 102051967, SELENOI; choline/ethanolamine phosphotransferase: CEPT1.
- O-1-Alk-1-enyl-2-acyl-sn-glycero-3-phosphoethanolamine <=> 2-Acyl-1-(1-alkenyl)-sn-glycero-3-phosphate. O-1-Alk-1-enyl-2-acyl-sn-glycero-3-phosphoethanolamine + H2O <=> 2-Acyl-1-(1-alkenyl)-sn-glycero-3-phosphate + Ethanolamine (R07385, EC 3.1.4.4). Catalysed by phospholipase D1/2: PLD1; phospholipase D3/4: PLD3, PLD4.
- Phosphatidylinositol-3,4,5-trisphosphate <=> 1-Phosphatidyl-D-myo-inositol 4,5-bisphosphate. Phosphatidylinositol-3,4,5-trisphosphate + H2O <=> 1-Phosphatidyl-D-myo-inositol 4,5-bisphosphate + Orthophosphate (R04513, EC 3.1.3.67). Catalysed by phosphatidylinositol-3,4,5-trisphosphate 3-phosphatase and dual-specificity protein phosphatase PTEN: PTEN.
- Phosphatidylinositol-3,4,5-trisphosphate <=> 1-Phosphatidyl-D-myo-inositol 4,5-bisphosphate. ATP + 1-Phosphatidyl-D-myo-inositol 4,5-bisphosphate <=> ADP + Phosphatidylinositol-3,4,5-trisphosphate (R04545, EC 2.7.1.153). Catalysed by phosphatidylinositol-4,5-bisphosphate 3-kinase catalytic subunit alpha/beta/delta: PIK3CA (102049197), PIK3CD (102049812), PIK3CB (102057414); phosphatidylinositol-4,5-bisphosphate 3-kinase catalytic subunit gamma: PIK3CG (102051392).
- D-Galactosyl-N-acetyl-D-galactosaminyl-(N-acetylneuraminyl)-D-galactosyl-D-glucosylceramide <=> N-Acetyl-D-galactosaminyl-(N-acetylneuraminyl)-D-galactosyl-D-glucosylceramide. D-Galactosyl-N-acetyl-D-galactosaminyl-(N-acetylneuraminyl)-D-galactosyl-D-glucosylceramide + H2O <=> N-Acetyl-D-galactosaminyl-(N-acetylneuraminyl)-D-galactosyl-D-glucosylceramide + D-Galactose (R04633, EC 3.2.1.23). Catalysed by beta-galactosidase: GLB1.
- N-Acetyl-D-galactosaminyl-(N-acetylneuraminyl)-D-galactosyl-D-glucosylceramide <=> GM3. N-Acetyl-D-galactosaminyl-(N-acetylneuraminyl)-D-galactosyl-D-glucosylceramide + H2O <=> GM3 + N-Acetyl-D-galactosamine (R04586, EC 3.2.1.52). Catalysed by hexosaminidase: HEXA, HEXB.
- GM3 <=> Lactosylceramide. Lactosylceramide + N-Acetylneuraminate <=> GM3 + H2O (R03491, EC 3.2.1.18). Catalysed by sialidase-2/3/4: NEU4, NEU2.
- 17alpha,21-Dihydroxy-5beta-pregnane-3,11,20-trione <=> Cortisone. 17alpha,21-Dihydroxy-5beta-pregnane-3,11,20-trione + NADP+ <=> Cortisone + NADPH + H+ (R02893, EC 1.3.1.3). Catalysed by 3-oxo-5-beta-steroid 4-dehydrogenase: AKR1D1.
- Dihydrocortisol <=> Cortisol. Dihydrocortisol + NADP+ <=> Cortisol + NADPH + H+ (R02841, EC 1.3.1.3). Catalysed by 3-oxo-5-beta-steroid 4-dehydrogenase: AKR1D1.
- 21-Deoxycortisol <=> 11beta-Hydroxyprogesterone. 21-Deoxycortisol + [Oxidized NADPH---hemoprotein reductase] + H2O <=> 11beta-Hydroxyprogesterone + [Reduced NADPH---hemoprotein reductase] + Oxygen (R04852, EC 1.14.14.19). Catalysed by steroid 17alpha-monooxygenase / 17alpha-hydroxyprogesterone deacetylase: 102054501.
- 5-Hydroxyindoleacetaldehyde <=> 5-Hydroxyindoleacetate. 5-Hydroxyindoleacetaldehyde + NAD+ + H2O <=> 5-Hydroxyindoleacetate + H+ + NADH (R04903, EC 1.2.1.3). Catalysed by aldehyde dehydrogenase (NAD+): ALDH2, 102054398; aldehyde dehydrogenase family 9 member A1: ALDH9A1; aldehyde dehydrogenase family 7 member A1: ALDH7A1.
- 5-Hydroxyindoleacetaldehyde <=> 5-Hydroxyindoleacetate. 5-Hydroxyindoleacetaldehyde + Oxygen + H2O <=> 5-Hydroxyindoleacetate + Hydrogen peroxide (R04904, EC 1.2.3.1). Catalysed by aldehyde oxidase: AOX1.
- 5-Hydroxykynurenamine <=> 4,6-Dihydroxyquinoline. 5-Hydroxykynurenamine + H2O + Oxygen <=> 4,6-Dihydroxyquinoline + Ammonia + Hydrogen peroxide + H2O (R04908, EC 1.4.3.4). Catalysed by monoamine oxidase: 102056467, 102058351.
- 5-Hydroxykynurenamine <=> 5-Hydroxykynurenine. 5-Hydroxykynurenamine + CO2 <=> 5-Hydroxykynurenine (R04909, EC 4.1.1.28). Catalysed by aromatic-L-amino-acid/L-tryptophan decarboxylase: DDC.
- Se-Methyl-L-selenocysteine <=> Methaneselenol. Se-Methyl-L-selenocysteine + H2O <=> Pyruvate + Ammonia + Methaneselenol (R09366, EC 4.4.1.1, 4.4.1.13). Catalysed by kynurenine---oxoglutarate transaminase / cysteine-S-conjugate beta-lyase / glutamine---phenylpyruvate transaminase: KYAT1, KYAT3; cystathionine gamma-lyase: CTH.
- L-Selenocystathionine <=> Selenohomocysteine. L-Selenocystathionine + H2O <=> Selenohomocysteine + Ammonia + Pyruvate (R04941, EC 4.4.1.13). Catalysed by kynurenine---oxoglutarate transaminase / cysteine-S-conjugate beta-lyase / glutamine---phenylpyruvate transaminase: KYAT1, KYAT3.
- Selenohomocysteine <=> L-Selenomethionine. Selenohomocysteine + 5-Methyltetrahydropteroyltri-L-glutamate <=> L-Selenomethionine + Tetrahydropteroyltri-L-glutamate (R09365, EC 2.1.1.13). Catalysed by 5-methyltetrahydrofolate--homocysteine methyltransferase: MTR.
- L-Selenomethionine <=> Methaneselenol. L-Selenomethionine + H2O <=> Methaneselenol + Ammonia + 2-Oxobutanoate (R04770, EC 4.4.1.1). Catalysed by cystathionine gamma-lyase: CTH.
- L-Selenomethionine <=> Selenomethionyl-tRNA(Met). ATP + L-Selenomethionine + tRNA(Met) <=> AMP + Diphosphate + Selenomethionyl-tRNA(Met) (R04773, EC 6.1.1.10). Catalysed by methionyl-tRNA synthetase: MARS1 (102052882), MARS2 (102053184).
- D-Urobilinogen <=> Bilirubin beta-diglucuronide. Bilirubin beta-diglucuronide + 2 H2O + 3 Reduced acceptor <=> D-Urobilinogen + 2 D-Glucuronate + 3 Acceptor (R04979, EC 3.2.1.31). Catalysed by beta-glucuronidase: GUSB.
- GA1 <=> GA2. GA1 + H2O <=> GA2 + D-Galactose (R05112, EC 3.2.1.23). Catalysed by beta-galactosidase: GLB1.
- GA2 <=> Lactosylceramide. GA2 + H2O <=> Lactosylceramide + N-Acetyl-D-galactosamine (R03492, EC 3.2.1.52). Catalysed by hexosaminidase: HEXA, HEXB.
- trans-3-Chloroacrylic acid <=> trans-3-Chloroallyl aldehyde. trans-3-Chloroallyl aldehyde + H2O <=> trans-3-Chloroacrylic acid + 2 H+ (R05237, EC 1.2.1.3). Catalysed by aldehyde dehydrogenase (NAD+): ALDH2, 102054398.
- trans-3-Chloroallyl aldehyde <=> trans-3-Chloro-2-propene-1-ol. trans-3-Chloro-2-propene-1-ol + NAD+ <=> trans-3-Chloroallyl aldehyde + NADH + H+ (R05233, EC 1.1.1.1). Catalysed by S-(hydroxymethyl)glutathione dehydrogenase / alcohol dehydrogenase: 102055955.
- cis-3-Chloroacrylic acid <=> cis-3-Chloroallyl aldehyde. cis-3-Chloroallyl aldehyde + H2O <=> cis-3-Chloroacrylic acid + 2 H+ (R05238, EC 1.2.1.3). Catalysed by aldehyde dehydrogenase (NAD+): ALDH2, 102054398.
- cis-3-Chloroallyl aldehyde <=> cis-3-Chloro-2-propene-1-ol. cis-3-Chloro-2-propene-1-ol + NAD+ <=> cis-3-Chloroallyl aldehyde + NADH + H+ (R05234, EC 1.1.1.1). Catalysed by S-(hydroxymethyl)glutathione dehydrogenase / alcohol dehydrogenase: 102055955.
- Chloroacetic acid <=> Chloroacetaldehyde. Chloroacetaldehyde + NAD+ + H2O <=> Chloroacetic acid + NADH + H+ (R05286, EC 1.2.1.3). Catalysed by aldehyde dehydrogenase (NAD+): ALDH2, 102054398.
- 1-Phosphatidyl-1D-myo-inositol 3,5-bisphosphate <=> 1-Phosphatidyl-1D-myo-inositol 3-phosphate. ATP + 1-Phosphatidyl-1D-myo-inositol 3-phosphate <=> ADP + 1-Phosphatidyl-1D-myo-inositol 3,5-bisphosphate (R05802, EC 2.7.1.150). Catalysed by 1-phosphatidylinositol-3-phosphate 5-kinase: PIKFYVE (102057143).
- Sialyl-Tn antigen <=> Tn antigen. CMP-N-acetylneuraminate + Tn antigen <=> CMP + Sialyl-Tn antigen (R05911, EC 2.4.3.3). Catalysed by alpha-N-acetylgalactosaminide alpha-2,6-sialyltransferase (sialyltransferase 7A): ST6GALNAC1.
- GT1aalpha <=> GD1a. CMP-N-acetylneuraminate + GD1a <=> CMP + GT1aalpha (R05945). Catalysed by N-acetylgalactosaminide alpha-2,6-sialyltransferase (sialyltransferase 7F): ST6GALNAC6 (102054168).
- GQ1balpha <=> GT1b. CMP-N-acetylneuraminate + GT1b <=> CMP + GQ1balpha (R05951). Catalysed by N-acetylgalactosaminide alpha-2,6-sialyltransferase (sialyltransferase 7F): ST6GALNAC6.
